One subsystem of 2702.499 (emmamglass/bacterialvaginosis_interactions), a genome-scale metabolic model of Gardnerella vaginalis: 10 reactions and 13 genes.
The model file names no subsystems; reactions are grouped by the subsystem or pathway that their identifiers have in BiGG, VMH, KEGG or MetaCyc, so a group may be only a fragment of its pathway.
The model names genes by KEGG entries, such as gvg:HMPREF0421_20594. These are probably homologs, not this organism's own genes.

1. Rxnbwi-19.X, EC 2.7.1.23
   NAD + ATP <=> NADP + ADP + H+  (cytosol)
   Genes: gvg:HMPREF0421_20594

2. Nicotinamide ribonucleotide phosphohydrolase, EC 3.1.3.5
   Nicotinamide ribonucleotide + H2O <=> Phosphate + N-Ribosylnicotinamide  (cytosol)
   Genes: bih:BIP78_1623

3. N-ribosylnicotinamide ribohydrolase, EC 3.2.2.-, 3.2.2.1
   N-Ribosylnicotinamide + H2O => Nicotinamide + beta-D-Ribofuranose + H+  (cytosol)
   Genes: gva:HMPREF0424_1044 or gvh:HMPREF9231_1032 or gvg:HMPREF0421_21146 or gva:HMPREF0424_0577

4. Nicotinamidase, EC 3.5.1.19, 3.5.1.4
   H2O + Nicotinamide <=> NH3 + Niacin  (cytosol)
   Genes: tep:TepRe1_1603

5. Nicotinate Phosphoribosyltransferase, EC 2.4.2.11
   PPi + Nicotinate ribonucleotide <=> PRPP + Niacin  (cytosol)
   Genes: aaxa:NCTC10138_01451 or gvh:HMPREF9231_0401

6. Nicotinamide-D-ribonucleotide amidohydrolase, EC 3.5.1.42
   H2O + Nicotinamide ribonucleotide <=> NH3 + Nicotinate ribonucleotide  (cytosol)
   Genes: gvg:HMPREF0421_20869

7. Nicotinate D-ribonucleotide phosphohydrolase, EC 3.1.3.5
   H2O + Nicotinate ribonucleotide => Nicotinate D-ribonucleoside + Phosphate  (cytosol)
   Genes: bih:BIP78_1623

8. Atp:Nicotinamide-Nucleotide Adenylyltransferase, Nucleus, EC 2.7.7.1, 2.7.7.18
   ATP + Nicotinate ribonucleotide => PPi + Deamido-NAD  (cytosol)
   Genes: gvg:HMPREF0421_20862 or mul:MUL_3692

9. Nad(+) Synthase (Glutamine-Hydrolysing), EC 6.3.5.1
   Deamido-NAD + H2O + ATP + L-Glutamine => NAD + PPi + AMP + L-Glutamate + 2 H+  (cytosol)
   Genes: gvg:HMPREF0421_20632

10. Atp:Nicotinamide-Nucleotide Adenylyltransferase, Nucleus, EC 2.7.7.1, 2.7.7.18
   ATP + Nicotinamide ribonucleotide <=> NAD + PPi  (cytosol)
   Genes: gvg:HMPREF0421_20862 or mul:MUL_3692

Genes: gvg:HMPREF0421_20594, gva:HMPREF0424_1044, gvh:HMPREF9231_1032, gvg:HMPREF0421_21146, gva:HMPREF0424_0577, bih:BIP78_1623, tep:TepRe1_1603, gvg:HMPREF0421_20869, gvg:HMPREF0421_20632, gvg:HMPREF0421_20862, mul:MUL_3692, aaxa:NCTC10138_01451, gvh:HMPREF9231_0401

Subsystem: Nicotinate and nicotinamide metabolism